Pathway: Non-homologous end-joining - Pseudomonas sp. SXM-1
KEGG pathway pssx03450
Organism: Pseudomonas sp. SXM-1 (Prokaryotes > Bacteria > other Gammaproteobacteria > Pseudomonas)
Genes are placed on KEGG's reference pathway by orthology. The organism may not use every step.
Only part of this genome's gene assignments is listed here.
Class: Genetic Information Processing > Replication and repair

Nonhomologous end joining (NHEJ) eliminates DNA double-strand breaks (DSBs) by direct ligation. NHEJ involves binding of the KU heterodimer to double-stranded DNA ends, recruitment of DNA-PKcs (MRX complex in yeast), processing of ends, and recruitment of the DNA ligase IV (LIG4)-XRCC4 complex, which brings about ligation. A recent study shows that bacteria accomplish NHEJ using just two proteins (Ku and DNA ligase), whereas eukaryotes require many factors. NHEJ repairs DSBs at all stages of the cell cycle, bringing about the ligation of two DNA DSBs without the need for sequence homology, and so is error-prone.

Genes:
ligD (DCC84_18275): bifunctional non-homologous end joining protein LigD [K01971; EC 6.5.1.1]
